Vitamin B12 metabolism in Enterococcus faecalis B15725
Subsystem of AGORA2 Enterococcus faecalis B15725, a genome-scale metabolic model of Enterococcus faecalis B15725, version 2.01. It holds 11 reactions and 1 gene.

1. Cobinamide adenyltransferase (CBIAT), EC 2.5.1.17
   ATP + Cobinamide + H+ ⇌ Adenosyl cobinamide + triphosphate(5-)  (cytosol)

2. Adenosyl cobinamide kinase (ADOCBIK), EC 2.7.1.156
   Adenosyl cobinamide + ATP → Adenosyl cobinamide phosphate + ADP + H+  (cytosol)

3. Adenosyl cobinamide phosphate guanyltransferase (ACBIPGT), EC 2.7.1.156
   Adenosyl cobinamide phosphate + GTP + H+ → Adenosine-GDP-cobinamide + Diphosphate  (cytosol)

4. Adenosylcobalamin 5-phosphate synthase (ADOCBLS), EC 3.1.3.73
   Adenosine-GDP-cobinamide + N1-(alpha-D-ribosyl)-5,6-dimethylbenzimidazole → Adenosylcobalamin + GMP + H+  (cytosol)

5. Oxygen Independent coproporphyrinogen-III oxidase (CPPPGO2), EC 1.3.99.22
   2 S-Adenosyl-L-methionine + Coproporphyrinogen III → 2 CO2 + 2 5-Deoxyadenosine + 2 L-methionine + Protoporphyrinogen IX  (cytosol)

6. protoporphyrinogen oxidase (anaerobic) (PPPGO3), EC 1.3.3.4
   3 Fumarate + Protoporphyrinogen IX → Protoporphyrin + 3 Succinate  (cytosol)

7. cob(I)yrinic acid a,c-diamide adenosyltransferase (CYRDAAT), EC 2.5.1.17
   ATP + Cob(I)yrinate a,c diamide + H+ → Adenosyl cobyrinate diamide + triphosphate(5-)  (cytosol)
   Genes: 1151186.3.1302_31.peg

8. alpha-ribazole 5-phosphate phosphatase (RZ5PP), EC 3.1.3.-
   N1-(5-Phospho-alpha-D-ribosyl)-5,6-dimethylbenzimidazole + H2O → phosphate + N1-(alpha-D-ribosyl)-5,6-dimethylbenzimidazole  (cytosol)

9. uroporphyrinogen methyltransferase (UPP3MT), EC 2.1.1.107
   2 S-Adenosyl-L-methionine + Uroporphyrinogen III → 2 S-Adenosyl-L-homocysteine + dihydrosirohydrochlorin + H+  (cytosol)

10. sirohydrochlorin dehydrogenase (NAD) (SHCHD2), EC 1.3.1.76, 2.1.1.107
   dihydrosirohydrochlorin + NAD+ → H+ + NADH + sirohydrochlorin  (cytosol)

11. sirohydrochlorin ferrochelatase (SHCHF), EC 2.1.1.107, 1.3.1.76, 4.99.1.4
   Fe2+ + sirohydrochlorin → 3 H+ + Siroheme  (cytosol)